C_beijerinckii_791 (DriesClose/Validation-PaRMMoSaHN): 4-hydroxyacetophenone degradation
Organism: an organism or community that the file does not name
4 reactions and 4 genes.

1. 4-Hydroxymuconic-semialdehyde:NAD+ oxidoreductase, EC 1.2.1.61
   H2O + NAD + 4-Hydroxymuconic semialdehyde -> 2 H+ + NADH + Maleylacetate  (cytosol)
   Genes: HFBJIN_04055 or HFBJIN_11770 or HFBJIN_13430 or HFBJIN_25270

2. 3-oxoadipate:NAD+ oxidoreductase, EC 1.3.1.32
   H+ + NADH + Maleylacetate -> NAD + 3-Oxoadipate  (cytosol)
   Genes: HFBJIN_04055 or HFBJIN_11770 or HFBJIN_13430 or HFBJIN_25270

3. 3-oxoadipate:NADP+ oxidoreductase, EC 1.3.1.32
   H+ + NADPH + Maleylacetate -> NADP + 3-Oxoadipate  (cytosol)
   Genes: HFBJIN_04055 or HFBJIN_11770 or HFBJIN_13430 or HFBJIN_25270

4. maleylacetate reductase, EC 1.3.1.32
   H+ + NADH + 5-Methylmaleylacetate -> NAD + 2-Methyl-3-oxoadipate  (cytosol)
   Genes: HFBJIN_04055 or HFBJIN_11770 or HFBJIN_13430 or HFBJIN_25270